638849.22 (emmamglass/ProbioticsAndWomensHealth): Riboflavin metabolism
Organism: Pyramidobacter piscolens
11 reactions and 8 genes.
The model file names no subsystems; reactions are grouped by the subsystem or pathway that their identifiers have in BiGG, VMH, KEGG or MetaCyc, so a group may be only a fragment of its pathway.
Identifiers like tai:Taci_1010 are KEGG genes, often of other species, which seem to stand in for this genome's matching genes.

reaction | equation | compartment | EC | gene rule | PMID
rxn33143_c: 5-Amino-6-(5-Phosphoribitylamino)Uracil:Nadp+ 1'-Oxidoreductase | 5-Amino-6--5-phosphoribitylaminouracil + NADP <-> NADPH + H+ + 5-Amino-6--5-phosphoribosylaminouracil | cytosol | 1.1.1.193 | tai:Taci_1010 | -
rxn32814_c: 3,4-Dihydroxy-2-butanone 4-phosphate synthase | D-Ribulose5-phosphate -> Formate + H+ + 3-4-dihydroxy-2-butanone4-phosphate | cytosol | 4.1.99.12 | ova:OBV_01250 | -
rxn32021_c: 5-amino-6-(D-ribitylamino)uracil butanedionetransferase | 4--1-D-Ribitylamino-5-aminouracil + 3-4-dihydroxy-2-butanone4-phosphate -> 6-7-Dimethyl-8--1-D-ribityllumazine + 2 H2O + Phosphate + H+ | cytosol | 2.5.1.78 | amo:Anamo_0803 | -
rxn32591_c: 6,7-Dimethyl-8-(1-D-ribityl)lumazine:6,7-dimethyl-8-(1-D-ribityl) | H+ + 2 6-7-Dimethyl-8--1-D-ribityllumazine -> Riboflavin + 4--1-D-Ribitylamino-5-aminouracil | cytosol | 2.5.1.9 | tli:Tlie_0900 | -
rxn32424_c: ATP:riboflavin 5'-phosphotransferase | Riboflavin + ATP <-> ADP + FMN | cytosol | 2.7.1.26 | tli:Tlie_0929 or sbr:SY1_23010 | -
rxn33129_c: ATP:FMN adenylyltransferase | ATP + FMN -> PPi + FAD | cytosol | 2.7.7.2 | tli:Tlie_0929 or sbr:SY1_23010 | -
rxn32287_c: GTP 7,8-8,9-dihydrolase (diphosphate-forming) | 3 H2O + GTP -> PPi + Formate + 3 H+ + 2,5-Diamino-6-(5'-phosphoribosylamino)-4-pyrimidineone | cytosol | 3.5.4.25 | ova:OBV_01250 | -
rxn10504_c: 2,5-Diamino-6-(5-Phospho-D-Ribitylamino)Pyrimidin-4(3H)-One:Nad+ 1'-Oxidoreductase | 2,5-Diamino-6-(5'-phosphoribosylamino)-4-pyrimidineone + NADH + H+ <-> 2,5-diamino-6-ribitylamino-4(3H)-pyrimidinone 5'-phosphate + NAD | cytosol | 1.1.1.302 | aswu:HUW51_15310 | -
rxn10505_c: 2,5-Diamino-6-(5-Phospho-D-Ribitylamino)Pyrimidin-4(3H)-One:Nadp+ 1'-Oxidoreductase | NADPH + H+ + 2,5-Diamino-6-(5'-phosphoribosylamino)-4-pyrimidineone <-> NADP + 2,5-diamino-6-ribitylamino-4(3H)-pyrimidinone 5'-phosphate | cytosol | 1.1.1.302 | aswu:HUW51_15310 | -
rxn32932_c: 2,5-Diamino-6-hydroxy-4-(5-phosphoribosylamino)-pyrimidine 2-aminohydrolase | H2O + H+ + 2,5-Diamino-6-(5'-phosphoribosylamino)-4-pyrimidineone -> 5-Amino-6--5-phosphoribosylaminouracil + NH3 | cytosol | 3.5.4.26 | tai:Taci_1010 | -
rxn31834_c: 5-amino-6-(5-phosphoribitylamino)uracil phosphatase | H2O + 5-Amino-6--5-phosphoribitylaminouracil -> Phosphate + 4--1-D-Ribitylamino-5-aminouracil | cytosol | 3.1.3.-, 3.1.3.104 | gej:A0V43_07995 | -